Benzoxazinoid biosynthesis in Mycobacterium intracellulare MOTT-02
Subsystem of Path2Models BMID000000141303, a genome-scale metabolic model of Mycobacterium intracellulare MOTT-02. It holds 1 reaction and 1 gene.
The model assigns no subsystems; reactions are grouped by the KEGG pathway of their KEGG reaction, so a group may be only a fragment of its pathway. Arrows are two-way because the pipeline did not curate directions.

1. (1S,2R)-1-C-(indol-3-yl)glycerol 3-phosphate D-glyceraldehyde-3-phosphate-lyase (MNXR5141_i), EC 4.1.2.8, 4.2.1.20
   indole + D-glyceraldehyde 3-phosphate <=> (1S,2R)-1-C-(indol-3-yl)glycerol 3-phosphate(2-)  (intracellular)
   Genes: OCO_30150
   KEGG R02340